# Degradation of aromatic compounds - Alteromonas macleodii Black Sea 11
KEGG pathway amk01220
Organism: Alteromonas macleodii Black Sea 11 (Prokaryotes > Bacteria > other Gammaproteobacteria > Alteromonas)
Derived from the reference map by orthology, which does not show that the pathway is active here.
Class: Pathway map

Reactions:
  Phenol => 4-Hydroxybenzoate. 4-Hydroxybenzoate <=> Phenol + CO2 (R01238, EC 4.1.1.61). Catalysed by flavin prenyltransferase: AMBLS11_00825.
  1-Hydroxymethylnaphthalene => 1-Naphthaldehyde. 1-Hydroxymethylnaphthalene + NAD+ <=> 1-Naphthaldehyde + NADH + H+ (R06917, EC 1.1.1.1). Catalysed by S-(hydroxymethyl)glutathione dehydrogenase / alcohol dehydrogenase: AMBLS11_14350.
  (2-Naphthyl)methanol => 2-Naphthaldehyde. (2-Naphthyl)methanol + NAD+ <=> 2-Naphthaldehyde + NADH + H+ (R06927, EC 1.1.1.1). Catalysed by S-(hydroxymethyl)glutathione dehydrogenase / alcohol dehydrogenase: AMBLS11_14350.
